Path2Models BMID000000142203: Valine, leucine and isoleucine biosynthesis
Organism: Bacillus thuringiensis HD-771
24 reactions and 17 genes.
The model assigns no subsystems; reactions are grouped by the KEGG pathway of their KEGG reaction, so a group may be only a fragment of its pathway. Arrows are two-way because the pipeline did not curate directions.

- H2O + citraconate(2-) <=> D-erythro-3-methylmalate(2-) in the intracellular. R03898 (EC 4.2.1.35), encoded by BTG_13725 or BTG_13730.
- NADH(2-) + CO(2) + 2-oxobutanoate <=> D-erythro-3-methylmalate(2-) + NAD(+) in the intracellular. (2R,3S)-3-methylmalate:NAD+ oxidoreductase (EC 1.1.1.85, 1.1.1.n5), encoded by BTG_13735.
- H(+) + NADH(2-) + NH4(+) + 4-methyl-2-oxopentanoate <=> L-leucine zwitterion + H2O + NAD(+) in the intracellular. L-leucine:NAD+ oxidoreductase (deaminating) (EC 1.4.1.9), encoded by BTG_28575 or BTG_11545 or BTG_13760.
- 4-methyl-2-oxopentanoate + L-glutamate <=> L-leucine zwitterion + 2-oxoglutarate in the intracellular. L-Leucine:2-oxoglutarate aminotransferase (EC 2.6.1.42, 2.6.1.6, 2.6.1.67), encoded by BTG_11545 or BTG_13760 or BTG_28575.
- 3-methyl-2-oxobutanoate + L-glutamate <=> L-valine zwitterion + 2-oxoglutarate in the intracellular. L-Valine:2-oxoglutarate aminotransferase (EC 2.6.1.42, 2.6.1.6), encoded by BTG_11545 or BTG_13760 or BTG_28575.
- 2-oxoglutarate + L-isoleucine zwitterion <=> (S)-3-methyl-2-oxovalerate + L-glutamate in the intracellular. L-Isoleucine:2-oxoglutarate aminotransferase (EC 2.6.1.42, 2.6.1.67), encoded by BTG_11545 or BTG_13760 or BTG_28575.
- H2O + (S)-3-methyl-2-oxovalerate <=> (2R,3R)-2,3-dihydroxy-3-methylpentanoate in the intracellular. (R)-2,3-Dihydroxy-3-methylpentanoate hydro-lyase (EC 4.2.1.9), encoded by BTG_11525.
- H(+) + (R)-3-hydroxy-3-methyl-2-oxopentanoate + NADPH <=> (2R,3R)-2,3-dihydroxy-3-methylpentanoate + NADP(+) in the intracellular. (R)-2,3-Dihydroxy-3-methylpentanoate:NADP+ oxidoreductase (isomerizing) (EC 1.1.1.86), encoded by BTG_11530 or BTG_13745.
- H(+) + 3-hydroxy-3-methyl-2-oxobutanoate + NADPH <=> NADP(+) + 2,3-dihydroxy-3-methylbutanoate in the intracellular. (R)-2,3-Dihydroxy-3-methylbutanoate:NADP+ oxidoreductase (isomerizing) (EC 1.1.1.86), encoded by BTG_11530 or BTG_13745.
- 2,3-dihydroxy-3-methylbutanoate <=> H2O + 3-methyl-2-oxobutanoate in the intracellular. 2,3-Dihydroxy-3-methylbutanoate hydro-lyase (EC 4.2.1.9), encoded by BTG_11525.
- H2O + acetyl-CoA(4-) + 3-methyl-2-oxobutanoate <=> H(+) + CoA + (2S)-2-isopropylmalate(2-) in the intracellular. acetyl-CoA:3-methyl-2-oxobutanoate C-acetyltransferase (thioester-hydrolysing, carboxymethyl-forming) (EC 2.3.3.13, 4.1.3.12), encoded by BTG_13740.
- (2S)-2-isopropylmalate(2-) <=> 2-isopropylmaleate(2-) + H2O in the intracellular. 2-Isopropylmalate hydro-lyase (EC 4.2.1.33), encoded by BTG_13725 or BTG_13730.
- (2R,3S)-3-isopropylmalate(2-) <=> 2-isopropylmaleate(2-) + H2O in the intracellular. 3-Isopropylmalate hydro-lyase (EC 4.2.1.33), encoded by BTG_13725 or BTG_13730.
- H(+) + NADH(2-) + NH4(+) + 3-methyl-2-oxobutanoate <=> L-valine zwitterion + H2O + NAD(+) in the intracellular. L-Valine:NAD+ oxidoreductase(deaminating) (EC 1.4.1.23, 1.4.1.9), encoded by BTG_28575 or BTG_11545 or BTG_13760.
- H(+) + NADH(2-) + (2S)-2-isopropyl-3-oxosuccinate(2-) <=> NAD(+) + (2R,3S)-3-isopropylmalate(2-) in the intracellular. 3-Isopropylmalate:NAD+ oxidoreductase (EC 1.1.1.85), encoded by BTG_13735.
- H2O + L-isoleucine zwitterion + NAD(+) <=> H(+) + NADH(2-) + NH4(+) + (S)-3-methyl-2-oxovalerate in the intracellular. L-Isoleucine:NAD+ oxidoreductase(deaminating) (EC 1.4.1.9), encoded by BTG_28575 or BTG_11545 or BTG_13760.
- NH4(+) + 2-oxobutanoate <=> L-threonine zwitterion in the intracellular. L-threonine ammonia-lyase (2-oxobutanoate-forming) (EC 4.3.1.19), encoded by BTG_07880 or BTG_11520.
- 3-methyl-2-oxobutanoate + L-alanine zwitterion <=> L-valine zwitterion + pyruvate in the intracellular. L-Valine:pyruvate aminotransferase (EC 2.6.1.66), encoded by BTG_11545 or BTG_13760 or BTG_28575.
- H(+) + 2-oxobutanoate + pyruvate <=> (S)-2-hydroxy-2-ethyl-3-oxobutanoate + CO(2) in the intracellular. pyruvate:2-oxobutanoate acetaldehydetransferase (decarboxylating) (EC 2.2.1.6, 4.1.3.18), encoded by BTG_11535 or BTG_11540 or BTG_13750 or BTG_13755 or BTG_16890.
- (S)-2-hydroxy-2-ethyl-3-oxobutanoate <=> (R)-3-hydroxy-3-methyl-2-oxopentanoate in the intracellular. (S)-2-Aceto-2-hydroxybutanoate:NADP+ oxidoreductase (isomerizing) (EC 1.1.1.86, 5.4.99.3), encoded by BTG_11530 or BTG_13745.
- H(+) + 2 pyruvate <=> CO(2) + 2-acetyllactate in the intracellular. pyruvate:pyruvate acetaldehydetransferase (decarboxylating) (EC 2.2.1.6, 4.1.3.18), encoded by BTG_11535 or BTG_11540 or BTG_13750 or BTG_13755 or BTG_16890.
- 3-hydroxy-3-methyl-2-oxobutanoate <=> 2-acetyllactate in the intracellular. 2-Acetolactate methylmutase (EC 1.1.1.86, 5.4.99.3), encoded by BTG_11530 or BTG_13745.
- H(+) + (2S)-2-isopropyl-3-oxosuccinate(2-) <=> CO(2) + 4-methyl-2-oxopentanoate in the intracellular. R01652 (EC 1.1.1.85), encoded by BTG_13735.
- H2O + citraconate(2-) <=> D-citramalate(2-) in the intracellular. (R)-2-Methylmalate hydro-lyase (EC 4.2.1.35), encoded by BTG_13725 or BTG_13730.

Genes: BTG_07880, BTG_11520, BTG_28575, BTG_11545, BTG_13760, BTG_13725, BTG_13730, BTG_13735, BTG_11530, BTG_13745, BTG_13740, BTG_11525, BTG_11535, BTG_11540, BTG_13750, BTG_13755, BTG_16890